EMBL GEMs Acidobacterium capsulatum ATCC 51196: Membrane Metabolism
Organism: Acidobacterium capsulatum ATCC 51196
11 reactions and 1 gene.
The model file names no subsystems; reactions are grouped by the subsystem or pathway that their identifiers have in BiGG, VMH, KEGG or MetaCyc, so a group may be only a fragment of its pathway.

1. FASm220
   3 H+ + (S)-Methylmalonyl-CoA + 2 NADPH + Arachidic acid → CO2 + CoA + H2O + 2 NADP+ + Methyl behenic acid  (cytosol)

2. FASm240
   3 H+ + (S)-Methylmalonyl-CoA + 2 NADPH + Methyl behenic acid → CO2 + CoA + H2O + 2 NADP+ + Dimethyl lignoceric acid  (cytosol)

3. FASm260
   3 H+ + (S)-Methylmalonyl-CoA + 2 NADPH + Dimethyl lignoceric acid → CO2 + CoA + H2O + 2 NADP+ + Tri-methyl hexacosanoate  (cytosol)

4. FASm280
   3 H+ + (S)-Methylmalonyl-CoA + 2 NADPH + Tri-methyl hexacosanoate → CO2 + CoA + H2O + 2 NADP+ + Tetra-methyl octacosanoate  (cytosol)

5. PDIMAS
   2 H+ + 2 Tetra-methyl octacosanoate + Phthiocerol A → 2 H2O + Phthiocerol dimycocerosate A (Mtb)  (cytosol)

6. PREPTHS
   14 H+ + 2 Malonyl-CoA + 2 (S)-Methylmalonyl-CoA + 10 NADPH + Eicosanoyl-ACP (n-C20:0) → 2 CO2 + 4 CoA + 5 H2O + 10 NADP+ + Phthiocerol precursor bound ACP  (cytosol)

7. PREPHACPH
   H2O + Phthiocerol precursor bound ACP → Acyl carrier protein + H+ + Phthiocerol precursor  (cytosol)
   Genes: WP_015896304.1

8. PREPTTA
   Acyl carrier protein + Phthiocerol precursor bound coenzyme A ⇌ CoA + Phthiocerol precursor bound ACP  (cytosol)

9. FACOALPREPH
   ATP + CoA + Phthiocerol precursor → AMP + Diphosphate + Phthiocerol precursor bound coenzyme A  (cytosol)

10. PHTHDLS
   H+ + Phthiocerol precursor → CO2 + Phthiodolone  (cytosol)

11. PHTHS
   S-Adenosyl-L-methionine + NADPH + Phthiodolone → S-Adenosyl-L-homocysteine + NADP+ + Phthiocerol A  (cytosol)